# Cardiolipin Biosynthesis CL(i-12:0/a-21:0/i-17:0/i-13:0) (SMP0050618, PW051526)

Organism: Homo sapiens
Category: Disease

## Description
Cardiolipin (CL) is an important component of the inner mitochondrial membrane where it constitutes about 20% of the total lipid composition. It is essential for the optimal function of numerous enzymes that are involved in mitochondrial energy metabolism. (Wikipedia) Cardiolipin biosynthesis occurs mainly in the mitochondria, but there also exists an alternative synthesis route for CDP-diacylglycerol that takes place in the endoplasmic reticulum. This second route may supplement this pathway. All membrane-localized enzymes are coloured dark green in the image. First, dihydroxyacetone phosphate (or glycerone phosphate) from glycolysis is used by the cytosolic enzyme glycerol-3-phosphate dehydrogenase [NAD(+)] to synthesize sn-glycerol 3-phosphate. Second, the mitochondrial outer membrane enzyme glycerol-3-phosphate acyltransferase esterifies an acyl-group to the sn-1 position of sn-glycerol 3-phosphate to form 1-acyl-sn-glycerol 3-phosphate (lysophosphatidic acid or LPA). Third, the enzyme 1-acyl-sn-glycerol-3-phosphate acyltransferase converts LPA into phosphatidic acid (PA or 1,2-diacyl-sn-glycerol 3-phosphate) by esterifying an acyl-group to the sn-2 position of the glycerol backbone. PA is then transferred to the inner mitochondrial membrane to continue cardiolipin synthesis. Fourth, magnesium-dependent phosphatidate cytidylyltransferase catalyzes the conversion of PA into CDP-diacylglycerol. Fifth, CDP-diacylglycerol--glycerol-3-phosphate 3-phosphatidyltransferase synthesizes phosphatidylglycerophosphate (PGP). Sixth, phosphatidylglycerophosphatase and protein-tyrosine phosphatase dephosphorylates PGP to form phosphatidylglycerol (PG). Last, cardiolipin synthase catalyzes the synthesis of cardiolipin by transferring a phosphatidyl group from a second CDP-diacylglycerol to PG. It requires a divalent metal cation cofactor. Newly synthesized cardiolipins undergo remodeling, a process carried out by the enzyme tafazzin. A mutated tafazzin gene disrupts this post-synthetic remodeling and causes Barth syndrome (BTHS), an X-linked human disease (PMID: 16973164). BTHS patients seem to lack acyl specificity and consequently, many potential cardiolipin species can exist (PMID: 16226238).

## Proteins
Phosphatidate cytidylyltransferase 2 (CDS2, O95674); Cardiolipin synthase (CRLS1, Q9UJA2); CDP-diacylglycerol--glycerol-3-phosphate 3-phosphatidyltransferase, mitochondrial (PGS1, Q32NB8); Glycerol-3-phosphate acyltransferase 1, mitochondrial (GPAM, Q9HCL2); Glycerol-3-phosphate dehydrogenase [NAD(+)], cytoplasmic (GPD1, P21695); Phosphatidylglycerophosphatase and protein-tyrosine phosphatase 1 (PTPMT1, Q8WUK0); 1-acyl-sn-glycerol-3-phosphate acyltransferase epsilon (AGPAT5, Q9NUQ2)

## Metabolites
Anteisoheneicosanoyl-CoA; CDP-DG(i-12:0/a-21:0); CDP-DG(i-17:0/i-13:0); CL(i-12:0/a-21:0/i-17:0/i-13:0); Coenzyme A; Cytidine monophosphate; Cytidine triphosphate; Dihydroxyacetone phosphate; Glycerol 3-phosphate; Hydrogen Ion; Isododecanoyl-CoA; LPA(i-12:0/0:0); NAD; NADH; PA(i-12:0/a-21:0); PG(i-12:0/a-21:0); PGP(i-12:0/a-21:0); Phosphate; Pyrophosphate; Water

## Reactions
1. NADH + Dihydroxyacetone phosphate + Hydrogen Ion => NAD + Glycerol 3-phosphate; enzyme: Glycerol-3-phosphate dehydrogenase [NAD(+)], cytoplasmic (GPD1)
2. Isododecanoyl-CoA + Glycerol 3-phosphate => Coenzyme A + LPA(i-12:0/0:0); enzyme: Glycerol-3-phosphate acyltransferase 1, mitochondrial (GPAM)
3. LPA(i-12:0/0:0) + Anteisoheneicosanoyl-CoA => Coenzyme A + PA(i-12:0/a-21:0); enzyme: 1-acyl-sn-glycerol-3-phosphate acyltransferase epsilon (AGPAT5)
4. Cytidine triphosphate + PA(i-12:0/a-21:0) => CDP-DG(i-12:0/a-21:0) + Pyrophosphate; enzyme: Phosphatidate cytidylyltransferase 2 (CDS2); EC 2.7.7.41
5. CDP-DG(i-12:0/a-21:0) + Glycerol 3-phosphate => Cytidine monophosphate + PGP(i-12:0/a-21:0); enzyme: CDP-diacylglycerol--glycerol-3-phosphate 3-phosphatidyltransferase, mitochondrial (PGS1); EC 2.7.8.5
6. Water + PGP(i-12:0/a-21:0) => Phosphate + PG(i-12:0/a-21:0); enzyme: Phosphatidylglycerophosphatase and protein-tyrosine phosphatase 1 (PTPMT1)
7. PG(i-12:0/a-21:0) + CDP-DG(i-17:0/i-13:0) => Cytidine monophosphate + CL(i-12:0/a-21:0/i-17:0/i-13:0); enzyme: Cardiolipin synthase (CRLS1)

## Linked pathways
Glycolysis via Dihydroxyacetone phosphate

## References
PMID 16678169, PMID 21173190, PMID 22409430, PMID 18238778, PMID 16460752, PMID 24549054, PMID 7772607, PMID 14702039, PMID 17974005